EMBL GEMs Jonquetella anthropi DSM 22815: Nucleotide Metabolism
Organism: Jonquetella anthropi DSM 22815
3 reactions and 3 genes.
The model file names no subsystems; reactions are grouped by the subsystem or pathway that their identifiers have in BiGG, VMH, KEGG or MetaCyc, so a group may be only a fragment of its pathway.

reaction | equation | compartment | EC | gene rule | PMID
Adenylate kinase (Inorganic triphosphate) | AMP + Inorganic triphosphate <-> ADP + Diphosphate | cytosol | 2.7.4.3 | WP_008521515.1 | -
CMP deaminase | CMP + H+ + H2O -> Ammonium + UMP | cytosol | 3.5.4.12 | WP_008521653.1 | -
5-Methylcytosine aminohydrolase | H+ + H2O + 5-Methylcytosine <-> Ammonium + Thymine | cytosol | 3.5.4.1 | WP_050756812.1 | -